Reactions with no subsystem in Parabacteroides distasonis (part 1 of 2)
Subsystem of 823.0 (lanl/friendlyNets), a genome-scale metabolic model of Parabacteroides distasonis. It holds 281 reactions and 215 genes.

1. palmitoyl-lipoteichoic acid synthesis (n=24), linked, glucose substituted, EC 2.4.1.52
   24 UDP-glucose + Palmitoyllipoteichoic acid (n=24), linked, unsubstituted ⇌ 24 UDP + Palmitoyllipoteichoic acid (n=24), linked, glucose substituted  (cytosol)
   Genes: QIX64803.1 or QIX65926.1

2. FACOAL160(ISO), EC 6.2.1.3
   fa6 + ATP + CoA → AMP + fa6coa + PPi  (cytosol)
   Genes: QIX64759.1 or QIX67472.1 or QIX64741.1 or QIX65937.1 or QIX65596.1 or QIX66508.1

3. [Acyl-carrier-protein] acetyltransferase
   Myristoyl-ACP + CoA ⇌ Myristoyl-CoA + ACP  (cytosol)
   Genes: QIX66283.1

4. stearyl-ACP:[acyl-carrier-protein] transferase, EC 2.3.1.3
   Octodecanoyl-ACP + CoA + H+ ⇌ strcoa + ACP  (cytosol)
   Genes: QIX66283.1 or QIX64017.1

5. acyl-[acyl-carrier-protein] synthetase  (n-C16:1), EC 6.2.1.20
   ATP + ACP + hexadecenoate → Hexadecenoyl-ACP + PPi + AMP + 2 H+  (cytosol)
   Genes: QIX65595.1 or QIX64817.1

6. laurate-[acyl-carrier-protein] ligase, EC 6.2.1.20
   ATP + ddca + ACP → PPi + AMP + H+ + Dodecanoyl-ACP  (cytosol)
   Genes: QIX65595.1 or QIX64817.1

7. glycerol-3-phosphate acyltransferase (C12:0), EC 2.3.1.15
   Glycerol-3-phosphate + Dodecanoyl-ACP → ACP + 1-dodecanoyl-sn-glycerol 3-phosphate  (cytosol)
   Genes: QIX65595.1 or QIX64817.1

8. acyl-[acyl-carrier-protein] synthetase  (n-C14:1), EC 6.2.1.20
   ATP + ACP + tetradecenoate → PPi + AMP + 2 H+ + Tetradecenoyl-ACP  (cytosol)
   Genes: QIX65595.1 or QIX64817.1

9. glycerol-3-phosphate acyltransferase (C14:1), EC 2.3.1.15
   Tetradecenoyl-ACP + 2 H+ + Glycerol-3-phosphate → ACP + 1-tetradec-7-enoyl-sn-glycerol 3-phosphate  (cytosol)
   Genes: QIX65595.1 or QIX64817.1

10. biomass
   0.00280616 Heme + 0.00280616 Siroheme + 0.0311453 Phosphatidylglycerol dioctadecanoyl + 0.0250106 core oligosaccharide lipid A + 0.00280616 Ca2+ + 0.0311453 Stearoylcardiolipin (B. subtilis) + 0.00280616 Calomide + 0.00280616 Tetrahydrofolate + 0.00280616 Ubiquinone-8 + 0.00280616 Fe2+ + 0.0250106 Peptidoglycan polymer (n subunits) + 0.00280616 Menaquinone 8 + 0.00280616 Riboflavin + 0.00280616 NAD + 40.1102 ATP + 0.219088 L-Glutamate + 0.0908319 UTP + 0.00280616 FMN + 0.00280616 Spermidine + 0.00280616 CoA + 0.0311453 phosphatidylethanolamine dioctadecanoyl + 0.00280616 Sulfate + 0.427934 L-Alanine + DNA replication + 0.00280616 Mn2+ + 0.00280616 Zn2+ + 0.211073 L-Threonine + 0.00280616 10-Formyltetrahydrofolate + 0.00280616 Pyridoxal phosphate + 0.00280616 BIOT + 0.00280616 ACP + 0.246697 L-Arginine + 0.00280616 S-Adenosyl-L-methionine + 0.0157642 TTP + Protein biosynthesis + 0.135407 GTP + 0.375389 L-Leucine + 0.00280616 GSH + 0.00280616 Co2+ + 0.00280616 Cu2+ + 0.200831 L-Aspartate + 0.184355 L-Proline + 0.0841036 CTP + 0.00280616 2-Demethylmenaquinone 8 + 0.241799 L-Isoleucine + 0.219088 L-Glutamine + 0.00280616 NADP + 0.00280616 5-Methyltetrahydrofolate + 0.50987 Glycine + 0.154519 L-Phenylalanine + RNA transcription + 0.00280616 Putrescine + 0.0162769 dCTP + 0.200831 L-Asparagine + 0.127801 L-Methionine + 0.00280616 UDP-N-acetylglucosamine + 0.0157642 dATP + 0.00280616 Cl- + 0.352233 L-Valine + 0.0250106 Bactoprenyl diphosphate + 0.120677 L-Tyrosine + 0.0472019 L-Tryptophan + 0.0162769 dGTP + 0.00280616 fe3 + 0.0761465 L-Cysteine + 0.00280616 TPP + 0.0792636 L-Histidine + 35.5403 H2O + 0.00280616 FAD + 0.179456 L-Serine + 0.00280616 K+ + 0.285438 L-Lysine + 0.00280616 Mg → 0.00280616 apo-ACP + Biomass + 40 ADP + 40 H+ + 0.4846 PPi + 39.9972 Phosphate + 0.00280616 Dimethylbenzimidazole + 0.0250106 Peptidoglycan polymer (n-1 subunits) + 0.00280616 Cobinamide  (cytosol)

11. Peptidoglycan subunit synthesis
   Peptidoglycan polymer (n-1 subunits) + Undecaprenyl-diphospho-N-acetylmuramoyl--N-acetylglucosamine-L-ala-D-glu-meso-2-6-diaminopimeloyl-D-ala-D-ala ⇌ Bactoprenyl diphosphate + Peptidoglycan polymer (n subunits)  (cytosol)
   Genes: QIX67622.1 or QIX66836.1

12. Lysophospholipase L1 (2-acylglycerophosphotidate, n-C14:1) (periplasm), EC 3.1.1.5
   1-tetradec-7-enoyl-sn-glycerol 3-phosphate + H2O → tetradecenoate + 2 H+ + Glycerol-3-phosphate  (cytosol)
   Genes: QIX64330.1

13. Lysophospholipase L2 (2-acylglycerophosphotidate, n-C12:0), EC 3.1.1.5
   2-dodecanoyl-sn-glycerol 3-phosphate + H2O ⇌ Glycerol-3-phosphate + ddca + 2 H+  (cytosol)
   Genes: QIX64330.1

14. Lysophospholipase L1 (2-acylglycerophosphotidate, n-C12:0) (periplasm), EC 3.1.1.5
   1-dodecanoyl-sn-glycerol 3-phosphate + H2O ⇌ H+ + Glycerol-3-phosphate + ddca  (cytosol)
   Genes: QIX64330.1

15. Lysophospholipase L2 (2-acylglycerophosphotidate, n-C18:1), EC 3.1.1.5
   2-octadec-11-enoyl-sn-glycerol 3-phosphate + H2O ⇌ octadecenoate + 2 H+ + Glycerol-3-phosphate  (cytosol)
   Genes: QIX64330.1

16. Lysophospholipase L1 (2-acylglycerophosphotidate, n-C18:1) (periplasm), EC 3.1.1.5
   1-octadec-11-enoyl-sn-glycerol 3-phosphate + H2O ⇌ 2 H+ + Glycerol-3-phosphate + octadecenoate  (cytosol)
   Genes: QIX64330.1

17. Lysophospholipase L1 (2-acylglycerophosphotidate, n-C16:0) (periplasm), EC 3.1.1.5
   1-hexadecanoyl-sn-glycerol 3-phosphate + H2O ⇌ 2 H+ + Glycerol-3-phosphate + Palmitate  (cytosol)
   Genes: QIX64330.1

18. Lysophospholipase L2 (2-acylglycerophosphotidate, n-C18:0), EC 3.1.1.5
   2-octadecanoyl-sn-glycerol 3-phosphate + H2O ⇌ ocdca + 2 H+ + Glycerol-3-phosphate  (cytosol)
   Genes: QIX64330.1

19. Lysophospholipase L1 (2-acylglycerophosphotidate, n-C18:0) (periplasm), EC 3.1.1.5
   1-octadecanoyl-sn-glycerol 3-phosphate + H2O ⇌ H+ + Glycerol-3-phosphate + ocdca  (cytosol)
   Genes: QIX64330.1

20. Lysophospholipase L2 (2-acylglycerophosphotidate, n-C16:1), EC 3.1.1.5
   2-hexadec-9-enoyl-sn-glycerol 3-phosphate + H2O ⇌ 2 H+ + Glycerol-3-phosphate + hexadecenoate  (cytosol)
   Genes: QIX64330.1

21. Lysophospholipase L2 (2-acylglycerophosphotidate, n-C16:0), EC 3.1.1.5
   2-hexadecanoyl-sn-glycerol 3-phosphate + H2O ⇌ 2 H+ + Glycerol-3-phosphate + Palmitate  (cytosol)
   Genes: QIX64330.1

22. Lysophospholipase L2 (2-acylglycerophosphotidate, n-C14:0), EC 3.1.1.5
   2-tetradecanoyl-sn-glycerol 3-phosphate + H2O ⇌ 2 H+ + Glycerol-3-phosphate + Myristic acid  (cytosol)
   Genes: QIX64330.1

23. Glycerophosphodiester phosphodiesterase (Glycerophosphoserine), EC 3.1.4.46
   Glycerophosphoserine + H2O ⇌ L-Serine + H+ + Glycerol-3-phosphate  (cytosol)
   Genes: QIX65789.1 or QIX63690.1

24. isohexadecanoyl-CDPdiacylglycerol-serine O-phosphatidyltransferase, EC 2.7.8.8
   CDP-1,2-diisohexadecanoylglycerol + L-Serine → Diisohexadecanoylphosphatidylserine + CMP + 2 H+  (cytosol)
   Genes: QIX64559.1

25. isohexadecanoyl-phosphatidylserine decarboxylase, EC 4.1.1.65
   2 H+ + Diisohexadecanoylphosphatidylserine → Diisohexadecanoylphosphatidylethanolamine + CO2  (cytosol)
   Genes: QIX64560.1

26. isotetradecanoyl-CDPdiacylglycerol-serine O-phosphatidyltransferase, EC 2.7.8.8
   CDP-1,2-diisotetradecanoylglycerol + L-Serine → Diisotetradecanoylphosphatidylserine + CMP + 2 H+  (cytosol)
   Genes: QIX64559.1

27. isotetradecanoyl-phosphatidylserine decarboxylase, EC 4.1.1.65
   2 H+ + Diisotetradecanoylphosphatidylserine → Diisotetradecanoylphosphatidylethanolamine + CO2  (cytosol)
   Genes: QIX64560.1

28. Phosphatidylserine syntase (n-C14:0), EC 2.7.8.8
   CDP-1,2-ditetradecanoylglycerol + L-Serine → phosphatidylserine ditetradecanoyl + CMP + 2 H+  (cytosol)
   Genes: QIX64559.1

29. Phosphatidylserine decarboxylase (n-C14:0), EC 4.1.1.65
   2 H+ + phosphatidylserine ditetradecanoyl → phosphatidylethanolamine ditetradecanoyl + CO2  (cytosol)
   Genes: QIX64560.1

30. Phosphatidylserine syntase (n-C16:1), EC 2.7.8.8
   CDP-1,2-dihexadec-9-enoylglycerol + L-Serine → phosphatidylserine dihexadec-9-enoyl + CMP + 2 H+  (cytosol)
   Genes: QIX64559.1

31. Phosphatidylserine decarboxylase (n-C16:1), EC 4.1.1.65
   2 H+ + phosphatidylserine dihexadec-9-enoyl → phosphatidylethanolamine dihexadec-9enoyl + CO2  (cytosol)
   Genes: QIX64560.1

32. anteisopentadecanoyl-CDPdiacylglycerol-serine O-phosphatidyltransferase, EC 2.7.8.8
   CDP-1,2-dianteisopentadecanoylglycerol + L-Serine → Dianteisopentadecanoylphosphatidylserine + CMP + 2 H+  (cytosol)
   Genes: QIX64559.1

33. anteisopentadecanoyl-phosphatidylserine decarboxylase, EC 4.1.1.65
   2 H+ + Dianteisopentadecanoylphosphatidylserine → Dianteisopentadecanoylphosphatidylethanolamine + CO2  (cytosol)
   Genes: QIX64560.1

34. anteisoheptadecanoyl-CDPdiacylglycerol-serine O-phosphatidyltransferase, EC 2.7.8.8
   CDP-1,2-dianteisoheptadecanoylglycerol + L-Serine → Dianteisoheptadecanoylphosphatidylserine + CMP + 2 H+  (cytosol)
   Genes: QIX64559.1

35. anteisoheptadecanoyl-phosphatidylserine decarboxylase, EC 4.1.1.65
   2 H+ + Dianteisoheptadecanoylphosphatidylserine → Dianteisoheptadecanoylphosphatidylethanolamine + CO2  (cytosol)
   Genes: QIX64560.1

36. Phosphatidylserine syntase (n-C18:0), EC 2.7.8.8
   L-Serine + CDP-1,2-dioctadecanoylglycerol → CMP + 2 H+ + phosphatidylserine dioctadecanoyl  (cytosol)
   Genes: QIX64559.1

37. Phosphatidylserine decarboxylase (n-C18:0), EC 4.1.1.65
   phosphatidylserine dioctadecanoyl + 2 H+ → phosphatidylethanolamine dioctadecanoyl + CO2  (cytosol)
   Genes: QIX64560.1

38. Phosphatidylserine syntase (n-C12:0), EC 2.7.8.8
   L-Serine + CDP-1,2-didodecanoylglycerol → CMP + 2 H+ + phosphatidylserine didodecanoyl  (cytosol)
   Genes: QIX64559.1

39. Phosphatidylserine decarboxylase (n-C12:0), EC 4.1.1.65
   phosphatidylserine didodecanoyl + 2 H+ → phosphatidylethanolamine didodecanoyl + CO2  (cytosol)
   Genes: QIX64560.1

40. isopentadecanoyl-CDPdiacylglycerol-serine O-phosphatidyltransferase, EC 2.7.8.8
   CDP-1,2-diisopentadecanoylglycerol + L-Serine → CMP + 2 H+ + Diisopentadecanoylphosphatidylserine  (cytosol)
   Genes: QIX64559.1

41. isopentadecanoyl-phosphatidylserine decarboxylase, EC 4.1.1.65
   Diisopentadecanoylphosphatidylserine + 2 H+ → Diisopentadecanoylphosphatidylethanolamine + CO2  (cytosol)
   Genes: QIX64560.1

42. isoheptadecanoyl-CDPdiacylglycerol-serine O-phosphatidyltransferase, EC 2.7.8.8
   CDP-1,2-diisoheptadecanoylglycerol + L-Serine → Diisoheptadecanoylphosphatidylserine + CMP + 2 H+  (cytosol)
   Genes: QIX64559.1

43. isoheptadecanoyl-phosphatidylserine decarboxylase, EC 4.1.1.65
   2 H+ + Diisoheptadecanoylphosphatidylserine → Diisoheptadecanoylphosphatidylethanolamine + CO2  (cytosol)
   Genes: QIX64560.1

44. Phosphatidylserine syntase (n-C18:1), EC 2.7.8.8
   L-Serine + CDP-1,2-dioctadec-11-enoylglycerol → phosphatidylserine dioctadec-11-enoyl + CMP + 2 H+  (cytosol)
   Genes: QIX64559.1

45. Phosphatidylserine decarboxylase (n-C18:1), EC 4.1.1.65
   2 H+ + phosphatidylserine dioctadec-11-enoyl → phosphatidylethanolamine dioctadec-11-enoyl + CO2  (cytosol)
   Genes: QIX64560.1

46. Phosphatidylserine syntase (n-C14:1), EC 2.7.8.8
   L-Serine + CDP-1,2-ditetradec-7-enoylglycerol → CMP + 2 H+ + phosphatidylserine ditetradec-7-enoyl  (cytosol)
   Genes: QIX64559.1

47. Phosphatidylserine decarboxylase (n-C14:1), EC 4.1.1.65
   phosphatidylserine ditetradec-7-enoyl + 2 H+ → phosphatidylethanolamine ditetradec-7-enoyl + CO2  (cytosol)
   Genes: QIX64560.1

48. Phosphatidylserine syntase (n-C16:0), EC 2.7.8.8
   L-Serine + CDP-1,2-dihexadecanoylglycerol → CMP + 2 H+ + phosphatidylserine dihexadecanoyl  (cytosol)
   Genes: QIX64559.1

49. Phosphatidylserine decarboxylase (n-C16:0), EC 4.1.1.65
   phosphatidylserine dihexadecanoyl + 2 H+ → phosphatidylethanolamine dihexadecanoyl + CO2  (cytosol)
   Genes: QIX64560.1

50. glycerol-3-phosphate acyltransferase (C16:0), EC 2.3.1.15
   Palmitoyl-ACP + 2 H+ + Glycerol-3-phosphate → ACP + 1-hexadecanoyl-sn-glycerol 3-phosphate  (cytosol)
   Genes: QIX65595.1 or QIX64817.1

51. Lysophospholipase L1 (2-acylglycerophosphotidate, n-C16:1) (periplasm), EC 3.1.1.5
   1-hexadec-9-enoyl-sn-glycerol 3-phosphate + H2O ⇌ 2 H+ + Glycerol-3-phosphate + hexadecenoate  (cytosol)
   Genes: QIX64330.1

52. Lysophospholipase L1 (2-acylglycerophosphotidate, n-C14:0) (periplasm), EC 3.1.1.5
   H2O + 1-tetradecanoyl-sn-glycerol 3-phosphate ⇌ H+ + Glycerol-3-phosphate + Myristic acid  (cytosol)
   Genes: QIX64330.1

53. Phosphatidylglycerol synthase (n-C18:0), EC 2.7.8.5
   Glycerol-3-phosphate + CDP-1,2-dioctadecanoylglycerol → CMP + Phosphatidylglycerophosphate dioctadecanoyl  (cytosol)

54. phosphatidylglycerol phosphate phosphatase (n-C18:0), EC 3.1.3.27
   Phosphatidylglycerophosphate dioctadecanoyl + H2O → Phosphate + H+ + Phosphatidylglycerol dioctadecanoyl  (cytosol)

55. stearoyl-cardiolipin synthase
   2 Phosphatidylglycerol dioctadecanoyl → Glycerol + Stearoylcardiolipin (B. subtilis)  (cytosol)

56. Lysophospholipase L2 (2-acylglycerophosphoethanolamine, n-C14:0), EC 3.1.1.5
   2-Acyl-sn-glycero-3-phosphoethanolamine tetradecanoyl + H2O ⇌ Myristic acid + H+ + Glycerophosphoethanolamine  (cytosol)
   Genes: QIX64330.1

57. Lysophospholipase L1 (2-acylglycerophosphoethanolamine, n-C16:1) (periplasm), EC 3.1.1.5
   1-Acyl-sn-glycero-3-phosphoethanolamine hexadec-9-enoyl + H2O ⇌ Glycerophosphoethanolamine + hexadecenoate + H+  (cytosol)
   Genes: QIX64330.1

58. Lysophospholipase L2 (2-acylglycerophosphoethanolamine, n-C12:0), EC 3.1.1.5
   2-Acyl-sn-glycero-3-phosphoethanolamine dodecanoyl + H2O ⇌ H+ + Glycerophosphoethanolamine + ddca  (cytosol)
   Genes: QIX64330.1

59. Lysophospholipase L1 (2-acylglycerophosphoethanolamine, n-C18:1) (periplasm), EC 3.1.1.5
   L-2-Lysophosphatidylethanolamine + H2O ⇌ H+ + Glycerophosphoethanolamine + octadecenoate  (cytosol)
   Genes: QIX64330.1

60. Lysophospholipase L2 (2-acylglycerophosphoethanolamine, n-C16:0), EC 3.1.1.5
   2-Acyl-sn-glycero-3-phosphoethanolamine (n-C16:0) + H2O ⇌ Palmitate + H+ + Glycerophosphoethanolamine  (cytosol)
   Genes: QIX64330.1

61. Lysophospholipase L1 (2-acylglycerophosphoglycerol, n-C16:0) (periplasm), EC 3.1.1.5
   1-Acyl-sn-glycero-3-phosphoglycerol hexadecanoyl + H2O ⇌ H+ + Palmitate + Glycerophosphoglycerol  (cytosol)
   Genes: QIX64330.1

62. Lysophospholipase L2 (2-acylglycerophosphoglycerol, n-C16:0), EC 3.1.1.5
   2-Acyl-sn-glycero-3-phosphoglycerol hexadecanoyl + H2O ⇌ H+ + Palmitate + Glycerophosphoglycerol  (cytosol)
   Genes: QIX64330.1

63. Lysophospholipase L1 (2-acylglycerophosphoethanolamine, n-C16:0) (periplasm), EC 3.1.1.5
   1-Acyl-sn-glycero-3-phosphoethanolamine hexadecanoyl + H2O ⇌ H+ + Palmitate + Glycerophosphoethanolamine  (cytosol)
   Genes: QIX64330.1

64. Lysophospholipase L2 (2-acylglycerophosphoethanolamine, n-C18:1), EC 3.1.1.5
   2-Acyl-sn-glycero-3-phosphoethanolamine octadec-11-enoyl + H2O ⇌ H+ + Glycerophosphoethanolamine + octadecenoate  (cytosol)
   Genes: QIX64330.1

65. Lysophospholipase L2 (2-acylglycerophosphoethanolamine, n-C18:0), EC 3.1.1.5
   2-Acyl-sn-glycero-3-phosphoethanolamine (n-C18:0) + H2O ⇌ H+ + Glycerophosphoethanolamine + ocdca  (cytosol)
   Genes: QIX64330.1

66. Lysophospholipase L1 (2-acylglycerophosphoethanolamine, n-C14:0) (periplasm), EC 3.1.1.5
   1-Acyl-sn-glycero-3-phosphoethanolamine tetradecanoyl + H2O ⇌ H+ + Glycerophosphoethanolamine + Myristic acid  (cytosol)
   Genes: QIX64330.1

67. Lysophospholipase L1 (2-acylglycerophosphoethanolamine, n-C12:0) (periplasm), EC 3.1.1.5
   1-Acyl-sn-glycero-3-phosphoethanolamine dodecanoyl + H2O ⇌ H+ + Glycerophosphoethanolamine + ddca  (cytosol)
   Genes: QIX64330.1

68. Lysophospholipase L1 (2-acylglycerophosphoethanolamine, n-C14:1) (periplasm), EC 3.1.1.5
   1-Acyl-sn-glycero-3-phosphoethanolamine tetradec-7-enoyl + H2O ⇌ H+ + Glycerophosphoethanolamine + tetradecenoate  (cytosol)
   Genes: QIX64330.1

69. Lysophospholipase L2 (2-acylglycerophosphoethanolamine, n-C16:1), EC 3.1.1.5
   2-Acyl-sn-glycero-3-phosphoethanolamine hexadec-9-enoyl + H2O ⇌ H+ + Glycerophosphoethanolamine + hexadecenoate  (cytosol)
   Genes: QIX64330.1

70. Lysophospholipase L1 (2-acylglycerophosphoglycerol, n-C16:1) (periplasm), EC 3.1.1.5
   1-Acyl-sn-glycero-3-phosphoglycerol hexadec-9-enoyl + H2O ⇌ H+ + Glycerophosphoglycerol + hexadecenoate  (cytosol)
   Genes: QIX64330.1

71. Glycerophosphodiester phosphodiesterase (Glycerophosphoglycerol), EC 3.1.4.46
   Glycerophosphoglycerol + H2O → Glycerol + H+ + Glycerol-3-phosphate  (cytosol)
   Genes: QIX65789.1 or QIX63690.1

72. Lysophospholipase L2 (2-acylglycerophosphoglycerol, n-C12:0), EC 3.1.1.5
   2-Acyl-sn-glycero-3-phosphoglycerol dodecanoyl + H2O ⇌ H+ + ddca + Glycerophosphoglycerol  (cytosol)
   Genes: QIX64330.1

73. Lysophospholipase L1 (2-acylglycerophosphoglycerol, n-C12:0) (periplasm), EC 3.1.1.5
   1-Acyl-sn-glycero-3-phosphoglycerol dodecanoyl + H2O ⇌ H+ + ddca + Glycerophosphoglycerol  (cytosol)
   Genes: QIX64330.1

74. Lysophospholipase L1 (2-acylglycerophosphoglycerol, n-C18:0) (periplasm), EC 3.1.1.5
   1-Acyl-sn-glycero-3-phosphoglycerol octadecanoyl + H2O ⇌ H+ + ocdca + Glycerophosphoglycerol  (cytosol)
   Genes: QIX64330.1

75. Phospholipase A1 (phosphatidate, n-C18:0) (periplasm), EC 3.1.1.32
   1,2-dioctadecanoyl-sn-glycerol 3-phosphate + H2O ⇌ H+ + ocdca + 2-octadecanoyl-sn-glycerol 3-phosphate  (cytosol)
   Genes: QIX65960.1

76. Lysophospholipase L2 (2-acylglycerophosphoglycerol, n-C18:0), EC 3.1.1.5
   2-Acyl-sn-glycero-3-phosphoglycerol octadecanoyl + H2O ⇌ H+ + ocdca + Glycerophosphoglycerol  (cytosol)
   Genes: QIX64330.1

77. Lysophospholipase L1 (2-acylglycerophosphoglycerol, n-C14:1) (periplasm), EC 3.1.1.5
   1-Acyl-sn-glycero-3-phosphoglycerol tetradec-7-enoyl + H2O ⇌ H+ + Glycerophosphoglycerol + tetradecenoate  (cytosol)
   Genes: QIX64330.1

78. Lysophospholipase L2 (2-acylglycerophosphoglycerol, n-C14:0), EC 3.1.1.5
   2-Acyl-sn-glycero-3-phosphoglycerol tetradecanoyl + H2O ⇌ H+ + Glycerophosphoglycerol + Myristic acid  (cytosol)
   Genes: QIX64330.1

79. Lysophospholipase L2 (2-acylglycerophosphoglycerol, n-C18:1), EC 3.1.1.5
   2-Acyl-sn-glycero-3-phosphoglycerol octadec-11-enoyl + H2O ⇌ H+ + Glycerophosphoglycerol + octadecenoate  (cytosol)
   Genes: QIX64330.1

80. Lysophospholipase L1 (2-acylglycerophosphoglycerol, n-C14:0) (periplasm), EC 3.1.1.5
   1-Acyl-sn-glycero-3-phosphoglycerol tetradecanoyl + H2O ⇌ H+ + Glycerophosphoglycerol + Myristic acid  (cytosol)
   Genes: QIX64330.1

81. Lysophospholipase L1 (2-acylglycerophosphoglycerol, n-C18:1) (periplasm), EC 3.1.1.5
   1-Acyl-sn-glycero-3-phosphoglycerol octadec-11-enoyl + H2O ⇌ H+ + Glycerophosphoglycerol + octadecenoate  (cytosol)
   Genes: QIX64330.1

82. Lysophospholipase L2 (2-acylglycerophosphoglycerol, n-C16:1), EC 3.1.1.5
   2-Acyl-sn-glycero-3-phosphoglycerol hexadec-9-enoyl + H2O ⇌ H+ + Glycerophosphoglycerol + hexadecenoate  (cytosol)
   Genes: QIX64330.1

83. fatty-acid--CoA ligase (hexadecenoate), peroxisomal
   ATP + CoA + hexadecenoate → Hexadecenoyl-CoA + PPi + AMP  (cytosol)
   Genes: QIX64759.1 or QIX67472.1 or QIX64741.1 or QIX65937.1 or QIX65596.1 or QIX66508.1

84. fatty-acid--CoA ligase (octadecenoate)
   ATP + CoA + octadecenoate → Octadecenoyl-CoA + PPi + AMP  (cytosol)
   Genes: QIX64759.1 or QIX67472.1 or QIX64741.1 or QIX65937.1 or QIX65596.1 or QIX66508.1

85. DNA replication
   → DNA replication  (cytosol)
   Genes: (QIX65562.1 and QIX65898.1 and (QIX64173.1 or QIX63910.1 or QIX64098.1) and QIX65449.1 and QIX65522.1 and QIX64298.1 and QIX66887.1 and QIX66862.1 and QIX66579.1 and QIX66264.1 and QIX64029.1) or QIX63776.1 or QIX67074.1 or QIX66648.1

86. aminopeptidase, EC 3.4.13.18
   gly-asp-L + H2O ⇌ Glycine + L-Aspartate  (cytosol)
   Genes: QIX66290.1 or QIX66290.1 or QIX66760.1 or QIX64361.1

87. Gly-Phe aminopeptidase, EC 3.4.11.2
   Gly-Phe + H2O ⇌ L-Phenylalanine + Glycine  (cytosol)
   Genes: QIX66290.1 or QIX66290.1 or QIX66760.1 or QIX64361.1

88. aminopeptidase, EC 3.4.13.18
   L-alanylglycine + H2O ⇌ L-Alanine + Glycine  (cytosol)
   Genes: QIX66290.1 or QIX66290.1 or QIX66760.1 or QIX64361.1

89. Gly-Try aminopeptidase, EC 3.4.11.2
   Gly-Tyr + H2O ⇌ L-Tyrosine + Glycine  (cytosol)
   Genes: QIX66290.1 or QIX66290.1 or QIX66760.1 or QIX64361.1

90. aminopeptidase, EC 3.4.13.18
   Gly-Gln + H2O ⇌ Glycine + L-Glutamine  (cytosol)
   Genes: QIX66290.1 or QIX66290.1 or QIX66760.1 or QIX64361.1

91. Gly-Cys aminopeptidase, EC 3.4.11.2
   Gly-Cys + H2O ⇌ Glycine + L-Cysteine  (cytosol)
   Genes: QIX66290.1 or QIX66290.1 or QIX66760.1 or QIX64361.1

92. methionyl aminopeptidase
   gly-glu-L + H2O ⇌ L-Glutamate + Glycine  (cytosol)
   Genes: QIX66290.1 or QIX66290.1 or QIX66760.1 or QIX64361.1

93. 10-Formyltetrahydrofolate:L-glutamate ligase (ADP-forming), EC 6.3.2.12, 6.3.2.17
   10-Formyltetrahydrofolate + ATP + L-Glutamate → 10-Formyl-THF-L-glutamate + ADP + Phosphate + H+  (cytosol)
   Genes: QIX66602.1 and QIX66602.1

94. methionyl aminopeptidase
   ala-L-glu-L + H2O ⇌ L-Glutamate + L-Alanine  (cytosol)
   Genes: QIX66290.1 or QIX66290.1 or QIX66760.1 or QIX64361.1

95. methionyl aminopeptidase
   ala-L-Thr-L + H2O ⇌ L-Threonine + L-Alanine  (cytosol)
   Genes: QIX66290.1 or QIX66290.1 or QIX66760.1 or QIX64361.1

96. aminopeptidase, EC 3.4.13.18
   Ala-Gln + H2O ⇌ L-Alanine + L-Glutamine  (cytosol)
   Genes: QIX66290.1 or QIX66290.1 or QIX66760.1 or QIX64361.1

97. aminopeptidase, EC 3.4.13.18
   ala-L-asp-L + H2O ⇌ L-Alanine + L-Aspartate  (cytosol)
   Genes: QIX66290.1 or QIX66290.1 or QIX66760.1 or QIX64361.1

98. aminopeptidase, EC 3.4.13.18
   Ala-His + H2O ⇌ L-Alanine + L-Histidine  (cytosol)
   Genes: QIX66290.1 or QIX66290.1 or QIX66760.1 or QIX64361.1

99. methionyl aminopeptidase
   met-L-ala-L + H2O + H+ ⇌ L-Alanine + L-Methionine  (cytosol)
   Genes: QIX66290.1 or QIX66290.1 or QIX66760.1 or QIX64361.1

100. UDP-N-acetylmuramate-alanine ligase
   ATP + L-Alanine + UDP-MurNAc → H2O + ADP + Phosphate + UDP-N-acetylmuramoyl-L-alanine  (cytosol)

101. L-methionine:thioredoxin-disulfide S-oxidoreductase [L-methionine (R)-S-oxide-forming], EC 1.8.4.14
   H2O + L-Methionine + trdox ⇌ L-Methionine (R)-S-oxide + trdrd  (cytosol)
   Genes: QIX66962.1

102. O3-acetyl-L-serine:thiosulfate 2-amino-2-carboxyethyltransferase (reducing, L-cysteine-forming), EC 2.5.1.47, 2.5.1.49
   H2S2O3 + O-Acetyl-L-serine + trdrd → Sulfite + Acetate + H+ + L-Cysteine + trdox  (cytosol)
   Genes: QIX66767.1

103. peptide-methionine:thioredoxin-disulfide S-oxidoreductase, EC 1.8.4.12
   Peptide-L-methionine + H2O + trdox ⇌ Peptide-L-methionine (R)-S-oxide + trdrd  (cytosol)
   Genes: QIX63982.1

104. hydrogen peroxide reductase (thioredoxin), EC 1.11.1.-
   H2O2 + trdrd → 2 H2O + trdox  (cytosol)
   Genes: QIX67236.1

105. aminopeptidase, EC 3.4.13.18
   Gly-Met + H2O ⇌ Glycine + L-Methionine  (cytosol)
   Genes: QIX66290.1 or QIX66290.1 or QIX66760.1 or QIX64361.1

106. Gly-Leu aminopeptidase, EC 3.4.11.2
   Gly-Leu + H2O ⇌ Glycine + L-Leucine  (cytosol)
   Genes: QIX66290.1 or QIX66290.1 or QIX66760.1 or QIX64361.1

107. methionyl aminopeptidase
   gly-asn-L + H2O ⇌ Glycine + L-Asparagine  (cytosol)
   Genes: QIX66290.1 or QIX66290.1 or QIX66760.1 or QIX64361.1

108. Sulfate adenyltransferase
   GTP + Sulfate + H2O + ATP → GDP + APS + Phosphate + PPi + H+  (cytosol)
   Genes: QIX66638.1 and QIX66637.1

109. O-Succinylbenzoyl-CoA 1,4-dihydroxy-2-naphthoate-lyase, EC 4.1.3.36
   Succinylbenzoyl-CoA → CoA + 1-4-Dihydroxy-2-naphthoate  (cytosol)
   Genes: QIX66922.1

110. 1-tetradecanoyl-sn-glycerol 3-phosphate O-acyltransferase (n-C14:0), EC 2.3.1.51
   1-tetradecanoyl-sn-glycerol 3-phosphate + H+ + Myristoyl-ACP → 1,2-ditetradecanoyl-sn-glycerol 3-phosphate + ACP  (cytosol)
   Genes: QIX64332.1

111. CDP-diacylglycerol synthetase (n-C14:0), EC 2.7.7.41
   CTP + 1,2-ditetradecanoyl-sn-glycerol 3-phosphate → PPi + H+ + CDP-1,2-ditetradecanoylglycerol  (cytosol)
   Genes: QIX63781.1

112. Lactose galactohydrolase, EC 3.2.1.108, 3.2.1.23
   LACT + H2O ⇌ Galactose + D-Glucose  (cytosol)
   Genes: QIX63893.1 or QIX64473.1 or QIX65077.1 or QIX63623.1 or QIX67316.1 or QIX66780.1 or QIX66118.1 or QIX67210.1

113. Maltodextrin glucosidase (maltopentaose)
   Maltopentaose + H2O ⇌ Maltotetraose + D-Glucose  (cytosol)
   Genes: QIX65513.1

114. Maltodextrin glucosidase (maltohexaose)
   H2O + Maltohexaose ⇌ D-Glucose + Maltopentaose  (cytosol)
   Genes: QIX65513.1

115. Maltodextrin glucosidase (maltotetraose)
   H2O + Maltotetraose ⇌ D-Glucose + Amylotriose  (cytosol)
   Genes: QIX66723.1

116. D-glucose aldose-ketose-isomerase, EC 5.3.1.5
   D-Glucose ⇌ D-Fructose  (cytosol)
   Genes: QIX66623.1

117. ATP:D-fructose 6-phosphotransferase, EC 2.7.1.1, 2.7.1.4
   D-Fructose + ATP → ADP + H+ + D-fructose-6-phosphate  (cytosol)
   Genes: QIX67275.1 or QIX64888.1 or QIX65332.1

118. D-mannose-6-phosphate aldose-ketose-isomerase, EC 5.3.1.8
   D-mannose-6-phosphate ⇌ D-fructose-6-phosphate  (cytosol)
   Genes: QIX66322.1

119. D-glucose-6-phosphate aldose-ketose-isomerase, EC 5.3.1.9
   D-glucose-6-phosphate ⇌ D-fructose-6-phosphate  (cytosol)
   Genes: QIX66040.1 or QIX65217.1

120. Maltodextrin glucosidase (maltoheptaose)
   Maltoheptaose + H2O ⇌ D-Glucose + Maltohexaose  (cytosol)
   Genes: QIX66723.1

121. Amylomaltase (maltohexaose), EC 2.4.1.25
   Maltose + Maltohexaose ⇌ D-Glucose + Maltoheptaose  (cytosol)
   Genes: QIX65900.1

122. Maltodextrin phosphorylase (maltohexaose)
   Phosphate + Maltohexaose ⇌ Glucose-1-phosphate + Maltopentaose  (cytosol)
   Genes: QIX65469.1 or QIX63943.1

123. Maltodextrin phosphorylase (maltopentaose)
   Phosphate + Maltopentaose ⇌ Glucose-1-phosphate + Maltotetraose  (cytosol)
   Genes: QIX65469.1 or QIX63943.1

124. 1,4-alpha-glucan-branching enzyme
   Glycogen + Phosphate ⇌ glycogen(n-1) + Glucose-1-phosphate  (cytosol)
   Genes: QIX65469.1 or QIX63943.1

125. diacylglycerol kinase (n-C14:1), EC 2.7.1.107
   1,2-Diacyl-sn-glycerol ditetradec-7-enoyl + ATP → 1,2-ditetradec-7-enoyl-sn-glycerol 3-phosphate + ADP  (cytosol)
   Genes: QIX63875.1

126. CDP-diacylglycerol synthetase (n-C14:1), EC 2.7.7.41
   CTP + 1,2-ditetradec-7-enoyl-sn-glycerol 3-phosphate → CDP-1,2-ditetradec-7-enoylglycerol + PPi + H+  (cytosol)
   Genes: QIX63781.1

127. anteisoheptadecanoyl-Diacylglycerol kinase, EC 2.7.1.107
   1,2-Dianteisoheptadecanoyl-sn-glycerol + ATP ⇌ 1,2-dianteisoheptadecanoyl-sn-glycerol 3-phosphate + ADP  (cytosol)
   Genes: QIX63875.1

128. anteisoheptadecanoyl-phosphatidate cytidylyltransferase, EC 2.7.7.41
   CTP + 1,2-dianteisoheptadecanoyl-sn-glycerol 3-phosphate → PPi + H+ + CDP-1,2-dianteisoheptadecanoylglycerol  (cytosol)
   Genes: QIX63781.1

129. 6-methyl-trans-oct-2-enoyl-ACP:NAD+ oxidoreductase (A-specific), EC 1.3.1.0
   6-methyl-trans-oct-2-enoyl-ACP + NADH + H+ → 6-methyl-octanoyl-ACP + NAD  (cytosol)
   Genes: QIX65341.1

130. 5-methyl-3-hydroxy-hexanoyl-ACP hydro-lyase, EC 4.2.1.0
   5-methyl-3-hydroxy-hexanoyl-ACP ⇌ 5-methyl-trans-hex-2-enoyl-ACP + H2O  (cytosol)
   Genes: QIX64046.1

131. 5-methyl-trans-hex-2-enoyl-ACP:NAD+ oxidoreductase (A-specific), EC 1.3.1.0
   NADH + H+ + 5-methyl-trans-hex-2-enoyl-ACP → 5-methyl-hexanoyl-ACP + NAD  (cytosol)
   Genes: QIX65341.1

132. NADH dehydrogenase (menaquinone-8 & 0 protons), EC 1.6.5.3
   Menaquinone 8 + NADH + H+ → Menaquinol 8 + NAD  (cytosol)
   Genes: QIX65940.1

133. 7-methyl-3-hydroxy-octanoyl-ACP hydro-lyase, EC 4.2.1.0
   7-methyl-3-hydroxy-octanoyl-ACP ⇌ H2O + 7-methyl-trans-oct-2-enoyl-ACP  (cytosol)
   Genes: QIX64046.1

134. 7-methyl-trans-oct-2-enoyl-ACP:NAD+ oxidoreductase (A-specific), EC 1.3.1.0
   NADH + 7-methyl-trans-oct-2-enoyl-ACP + H+ → NAD + 7-methyl-octanoyl-ACP  (cytosol)
   Genes: QIX65341.1

135. 12-methyl-trans-tetra-dec-2-enoyl-ACP:NAD+ oxidoreductase (A-specific), EC 1.3.1.0
   12-methyl-trans-tetra-dec-2-enoyl-ACP + NADH + H+ → 12-methyl-tetra-decanoyl-ACP + NAD  (cytosol)
   Genes: QIX65341.1

136. Spermidine acetyltransferase (N8), EC 2.3.1.57
   Acetyl-CoA + Spermidine → N8-Acetylspermidine + CoA + H+  (cytosol)
   Genes: QIX67218.1

137. ATP:L-selenomethione S-adenosyltransferase, EC 2.5.1.6
   Selenomethionine + H2O + ATP → Se-Adenosylselenomethionine + Phosphate + PPi + H+  (cytosol)
   Genes: QIX64404.1

138. NAD kinase (dTTP), EC 2.7.1.23
   TTP + NAD → dTDP + NADP + H+  (cytosol)
   Genes: QIX67397.1

139. palmitoyl-lipoteichoic acid synthesis (n=24), linked, N-acetylglucosamine substituted, EC 2.7.8.-
   24 UDP-N-acetylglucosamine + Palmitoyllipoteichoic acid (n=24), linked, unsubstituted ⇌ Palmitoyllipoteichoic acid (n=24), linked, N-acetyl-D-glucosamine + 24 UDP  (cytosol)
   Genes: QIX65909.1 or QIX66184.1 or QIX66452.1

140. methionyl aminopeptidase
   gly-pro-L + H2O → Glycine + L-Proline  (cytosol)
   Genes: QIX66290.1 or QIX66290.1 or QIX66760.1 or QIX64361.1

141. FACOAL150(anteiso), EC 6.2.1.3
   fa4 + ATP + CoA → fa4coa + PPi + AMP  (cytosol)
   Genes: QIX64759.1 or QIX67472.1 or QIX64741.1 or QIX65937.1 or QIX65596.1 or QIX66508.1